AGORA2 Klebsiella oxytoca 10 5243: Glycerophospholipid metabolism (part 2 of 2)
Organism: Klebsiella oxytoca 10 5243
191 reactions and 33 genes.
Reactions are grouped by the subsystem they have in other AGORA2 strains.

reaction | equation | compartment | EC | gene rule | PMID
ACOAAGPATAI17: anteisoheptadecanoyl-1-acylglycerol-3-phosphate O-acyltransferase | 1-anteisoheptadecanoyl-sn-glycerol 3-phosphate (14-methyl-hexadecanoyl, anteiso-C17) + fa12coa,Anteiso-C17:0 CoA Anteisoheptadecanoyl-CoA → CoA + 1,2-dianteisoheptadecanoyl-sn-glycerol 3-phosphate (14-methyl-hexadecanoyl, anteiso-C17) | cytoplasm | 2.3.1.51 | HMPREF9687_RS09365 | -
DASYNAI17: anteisoheptadecanoyl-phosphatidate cytidylyltransferase | CTP + H+ + 1,2-dianteisoheptadecanoyl-sn-glycerol 3-phosphate (14-methyl-hexadecanoyl, anteiso-C17) → CDP-1,2-dianteisoheptadecanoylglycerol (14-methyl-hexadecanoyl, anteiso-C17) + Diphosphate | cytoplasm | 2.7.7.41 | HMPREF9687_RS04350 | -
PGSAAI17: anteisoheptadecanoyl-CDPdiacylglycerolsn-glycerol-3-phosphate 3-phosphatidyltransferase | CDP-1,2-dianteisoheptadecanoylglycerol (14-methyl-hexadecanoyl, anteiso-C17) + Glycerol 3-phosphate → CMP + H+ + Phosphatidylglycerophosphate (14-methyl-hexadecanoyl, anteiso-C17) | cytoplasm | 2.7.8.5 | HMPREF9687_RS15670 | -
PGPPAI17: anteisoheptadecanoyl-Phosphatidylglycerophosphate phosphohydrolase | H2O + Phosphatidylglycerophosphate (14-methyl-hexadecanoyl, anteiso-C17) → Phosphatidylglycerol (14-methyl-hexadecanoyl, anteiso-C17) + phosphate | cytoplasm | 3.1.3.27 | HMPREF9687_RS26100 or HMPREF9687_RS20990 | -
PSSAAI17: anteisoheptadecanoyl-CDPdiacylglycerol-serine O-phosphatidyltransferase | CDP-1,2-dianteisoheptadecanoylglycerol (14-methyl-hexadecanoyl, anteiso-C17) + L-serine → CMP + H+ + Phosphatidylserine (14-methyl-hexadecanoyl, anteiso-C17) | cytoplasm | 2.7.8.8 | HMPREF9687_RS12365 | -
PSDAI17: anteisoheptadecanoyl-phosphatidylserine decarboxylase | H+ + Phosphatidylserine (14-methyl-hexadecanoyl, anteiso-C17) → CO2 + Phosphatidylethanolamine (14-methyl-hexadecanoyl, anteiso-C17) | cytoplasm | 4.1.1.65 | HMPREF9687_RS01690 | -
G3PATI14: isotetradecanoyl-glycerol-3-phosphate O-acyltransferase | Glycerol 3-phosphate + H+ + fa1coa,Iso-C14:0 CoA Isotetradecanoyl-CoA → 1-isotetradecanoyl-sn-glycerol 3-phosphate (12-methyl-tridecanoyl, iso-C14) + CoA | cytoplasm | 2.3.1.15 | HMPREF9687_RS00980 or (HMPREF9687_RS21890 and HMPREF9687_RS09230) | -
ACOAAGPATI14: isotetradecanoyl-1-acylglycerol-3-phosphate O-acyltransferase | 1-isotetradecanoyl-sn-glycerol 3-phosphate (12-methyl-tridecanoyl, iso-C14) + fa1coa,Iso-C14:0 CoA Isotetradecanoyl-CoA → CoA + H+ + 1,2-diisotetradecanoyl-sn-glycerol 3-phosphate (12-methyl-tridecanoyl, iso-C14) | cytoplasm | 2.3.1.51 | HMPREF9687_RS09365 | -
DASYNI14: isotetradecanoyl-phosphatidate cytidylyltransferase | CTP + H+ + 1,2-diisotetradecanoyl-sn-glycerol 3-phosphate (12-methyl-tridecanoyl, iso-C14) → CDP-1,2-diisotetradecanoylglycerol (12-methyl-tridecanoyl, iso-C14) + Diphosphate | cytoplasm | 2.7.7.41 | HMPREF9687_RS04350 | -
PGSAI14: isotetradecanoyl-CDPdiacylglycerolsn-glycerol-3-phosphate 3-phosphatidyltransferase | CDP-1,2-diisotetradecanoylglycerol (12-methyl-tridecanoyl, iso-C14) + Glycerol 3-phosphate → CMP + H+ + Phosphatidylglycerophosphate (12-methyltridecanoyl, iso-C14) | cytoplasm | 2.7.8.5 | HMPREF9687_RS15670 | -
PGPPI14: isotetradecanoyl-Phosphatidylglycerophosphate phosphohydrolase | H2O + Phosphatidylglycerophosphate (12-methyltridecanoyl, iso-C14) → Phosphatidylglycerol (12-methyltridecanoyl, iso-C14) + phosphate | cytoplasm | 3.1.3.27 | HMPREF9687_RS26100 or HMPREF9687_RS20990 | -
PSSAI14: isotetradecanoyl-CDPdiacylglycerol-serine O-phosphatidyltransferase | CDP-1,2-diisotetradecanoylglycerol (12-methyl-tridecanoyl, iso-C14) + L-serine → CMP + H+ + Phosphatidylserine (12-methyl-tridecanoyl, iso-C14) | cytoplasm | 2.7.8.8 | HMPREF9687_RS12365 | -
PSDI14: isotetradecanoyl-phosphatidylserine decarboxylase | H+ + Phosphatidylserine (12-methyl-tridecanoyl, iso-C14) → CO2 + Phosphatidylethanolamine (12-methyl-tridecanoyl, iso-C14) | cytoplasm | 4.1.1.65 | HMPREF9687_RS01690 | -
G3PATI15: isopentadecanoyl-glycerol-3-phosphate O-acyltransferase | Glycerol 3-phosphate + H+ + fa3coa,Iso-C15:0 CoA Isopentadecanoyl-CoA → 1-isopentadecanoyl-sn-glycerol 3-phosphate (13-methyl-tetradecanoyl, iso-C15) + CoA | cytoplasm | 2.3.1.15 | HMPREF9687_RS00980 or (HMPREF9687_RS21890 and HMPREF9687_RS09230) | -
ACOAAGPATI15: isopentadecanoyl-1-acylglycerol-3-phosphate O-acyltransferase | 1-isopentadecanoyl-sn-glycerol 3-phosphate (13-methyl-tetradecanoyl, iso-C15) + fa3coa,Iso-C15:0 CoA Isopentadecanoyl-CoA → CoA + H+ + 1,2-diisopentadecanoyl-sn-glycerol 3-phosphate (13-methyl-tetradecanoyl, iso-C15) | cytoplasm | 2.3.1.51 | HMPREF9687_RS09365 | -
DASYNI15: isopentadecanoyl-phosphatidate cytidylyltransferase | CTP + H+ + 1,2-diisopentadecanoyl-sn-glycerol 3-phosphate (13-methyl-tetradecanoyl, iso-C15) → CDP-1,2-diisopentadecanoylglycerol (13-methyl-tetradecanoyl, iso-C15) + Diphosphate | cytoplasm | 2.7.7.41 | HMPREF9687_RS04350 | -
PGSAI15: isopentadecanoyl-CDPdiacylglycerolsn-glycerol-3-phosphate 3-phosphatidyltransferase | CDP-1,2-diisopentadecanoylglycerol (13-methyl-tetradecanoyl, iso-C15) + Glycerol 3-phosphate → CMP + H+ + Phosphatidylglycerophosphate (13-methyltetradecanoyl, iso-C15) | cytoplasm | 2.7.8.5 | HMPREF9687_RS15670 | -
PGPPI15: isopentadecanoyl-Phosphatidylglycerophosphate phosphohydrolase | H2O + Phosphatidylglycerophosphate (13-methyltetradecanoyl, iso-C15) → Phosphatidylglycerol (13-methyltetradecanoyl, iso-C15) + phosphate | cytoplasm | 3.1.3.27 | HMPREF9687_RS26100 or HMPREF9687_RS20990 | -
PSSAI15: isopentadecanoyl-CDPdiacylglycerol-serine O-phosphatidyltransferase | CDP-1,2-diisopentadecanoylglycerol (13-methyl-tetradecanoyl, iso-C15) + L-serine → CMP + H+ + Phosphatidylserine (13-methyl-tetradecanoyl, iso-C15) | cytoplasm | 2.7.8.8 | HMPREF9687_RS12365 | -
PSDI15: isopentadecanoyl-phosphatidylserine decarboxylase | H+ + Phosphatidylserine (13-methyl-tetradecanoyl, iso-C15) → CO2 + Phosphatidylethanolamine (13-methyl-tetradecanoyl, iso-C15) | cytoplasm | 4.1.1.65 | HMPREF9687_RS01690 | -
G3PATI16: isohexadecanoyl-glycerol-3-phosphate O-acyltransferase | Glycerol 3-phosphate + H+ + fa6coa,Iso-C16:0 CoA Isohexadecanoyl-CoA → 1-isohexadecanoyl-sn-glycerol 3-phosphate (14-methyl-pentadecanoyl, iso-C16) + CoA | cytoplasm | 2.3.1.15 | HMPREF9687_RS00980 or (HMPREF9687_RS09230 and HMPREF9687_RS21890) | -
ACOAAGPATI16: isohexadecanoyl-1-acylglycerol-3-phosphate O-acyltransferase | 1-isohexadecanoyl-sn-glycerol 3-phosphate (14-methyl-pentadecanoyl, iso-C16) + fa6coa,Iso-C16:0 CoA Isohexadecanoyl-CoA → CoA + H+ + 1,2-diisohexadecanoyl-sn-glycerol 3-phosphate (14-methyl-pentadecanoyl, iso-C16) | cytoplasm | 2.3.1.51 | HMPREF9687_RS09365 | -
DASYNI16: isohexadecanoyl-phosphatidate cytidylyltransferase | CTP + H+ + 1,2-diisohexadecanoyl-sn-glycerol 3-phosphate (14-methyl-pentadecanoyl, iso-C16) → CDP-1,2-diisohexadecanoylglycerol (14-methyl-pentadecanoyl, iso-C16) + Diphosphate | cytoplasm | 2.7.7.41 | HMPREF9687_RS04350 | -
PGSAI16: isohexadecanoyl-CDPdiacylglycerolsn-glycerol-3-phosphate 3-phosphatidyltransferase | CDP-1,2-diisohexadecanoylglycerol (14-methyl-pentadecanoyl, iso-C16) + Glycerol 3-phosphate → CMP + H+ + Phosphatidylglycerophosphate (14-methylpentadecanoyl, iso-C16) | cytoplasm | 2.7.8.5 | HMPREF9687_RS15670 | -
PGPPI16: isohexadecanoyl-Phosphatidylglycerophosphate phosphohydrolase | H2O + Phosphatidylglycerophosphate (14-methylpentadecanoyl, iso-C16) → Phosphatidylglycerol (14-methylpentadecanoyl, iso-C16) + phosphate | cytoplasm | 3.1.3.27 | HMPREF9687_RS26100 or HMPREF9687_RS20990 | -
PSSAI16: isohexadecanoyl-CDPdiacylglycerol-serine O-phosphatidyltransferase | CDP-1,2-diisohexadecanoylglycerol (14-methyl-pentadecanoyl, iso-C16) + L-serine → CMP + H+ + Phosphatidylserine (14-methyl-pentadecanoyl, iso-C16) | cytoplasm | 2.7.8.8 | HMPREF9687_RS12365 | -
PSDI16: isohexadecanoyl-phosphatidylserine decarboxylase | H+ + Phosphatidylserine (14-methyl-pentadecanoyl, iso-C16) → CO2 + Phosphatidylethanolamine (14-methyl-pentadecanoyl, iso-C16) | cytoplasm | 4.1.1.65 | HMPREF9687_RS01690 | -
G3PATI17: isoheptadecanoyl-glycerol-3-phosphate O-acyltransferase | Glycerol 3-phosphate + fa11coa, Iso-C17:0 CoA Isoheptadecanoyl-CoA → 1-isoheptadecanoyl-sn-glycerol 3-phosphate (15-methyl-hexadecanoyl, iso-C17) + CoA | cytoplasm | 2.3.1.15 | HMPREF9687_RS00980 or (HMPREF9687_RS21890 and HMPREF9687_RS09230) | -
ACOAAGPATI17: isoheptadecanoyl-1-acylglycerol-3-phosphate O-acyltransferase | 1-isoheptadecanoyl-sn-glycerol 3-phosphate (15-methyl-hexadecanoyl, iso-C17) + fa11coa, Iso-C17:0 CoA Isoheptadecanoyl-CoA → CoA + 1,2-diisoheptadecanoyl-sn-glycerol 3-phosphate (15-methyl-hexadecanoyl, iso-C17) | cytoplasm | 2.3.1.51 | HMPREF9687_RS09365 | -
DASYNI17: isoheptadecanoyl-phosphatidate cytidylyltransferase | CTP + H+ + 1,2-diisoheptadecanoyl-sn-glycerol 3-phosphate (15-methyl-hexadecanoyl, iso-C17) → CDP-1,2-diisoheptadecanoylglycerol (15-methyl-hexadecanoyl, iso-C17) + Diphosphate | cytoplasm | 2.7.7.41 | HMPREF9687_RS04350 | -
PGSAI17: isoheptadecanoyl-CDPdiacylglycerolsn-glycerol-3-phosphate 3-phosphatidyltransferase | CDP-1,2-diisoheptadecanoylglycerol (15-methyl-hexadecanoyl, iso-C17) + Glycerol 3-phosphate → CMP + H+ + Phosphatidylglycerophosphate (15-methyl-hexadecanoyl, iso-C17) | cytoplasm | 2.7.8.5 | HMPREF9687_RS15670 | -
PGPPI17: isoheptadecanoyl-Phosphatidylglycerophosphate phosphohydrolase | H2O + Phosphatidylglycerophosphate (15-methyl-hexadecanoyl, iso-C17) → Phosphatidylglycerol (15-methyl-hexadecanoyl, iso-C17) + phosphate | cytoplasm | 3.1.3.27 | HMPREF9687_RS26100 or HMPREF9687_RS20990 | -
PSSAI17: isoheptadecanoyl-CDPdiacylglycerol-serine O-phosphatidyltransferase | CDP-1,2-diisoheptadecanoylglycerol (15-methyl-hexadecanoyl, iso-C17) + L-serine → CMP + H+ + Phosphatidylserine (15-methyl-hexadecanoyl, iso-C17) | cytoplasm | 2.7.8.8 | HMPREF9687_RS12365 | -
PSDI17: isoheptadecanoyl-phosphatidylserine decarboxylase | H+ + Phosphatidylserine (15-methyl-hexadecanoyl, iso-C17) → CO2 + Phosphatidylethanolamine (15-methyl-hexadecanoyl, iso-C17) | cytoplasm | 4.1.1.65 | HMPREF9687_RS01690 | -
G3PD2: glycerol-3-phosphate dehydrogenase (NADP) | Glycerol 3-phosphate + NADP+ → Dihydroxyacetone phosphate + H+ + NADPH | cytoplasm | 1.1.1.94 | HMPREF9687_RS06650 | -
G3PD5: glycerol-3-phosphate dehydrogenase (ubiquinone-8) | Glycerol 3-phosphate + Ubiquinone-8 → Dihydroxyacetone phosphate + Ubiquinol-8 | cytoplasm | 1.1.99.5 | HMPREF9687_RS07540 or (HMPREF9687_RS14110 and HMPREF9687_RS14105) | -
G3PD6: glycerol-3-phosphate dehydrogenase (menaquinone-8) | Glycerol 3-phosphate + Menaquinone 8 → Dihydroxyacetone phosphate + Menaquinol 8 | cytoplasm | 1.1.99.5 | HMPREF9687_RS07540 or (HMPREF9687_RS14105 and HMPREF9687_RS14110) | -
G3PD7: glycerol-3-phosphate dehydrogenase (demethylmenaquinone-8) | 2-Demethylmenaquinone 8 + Glycerol 3-phosphate → 2-Demethylmenaquinol 8 + Dihydroxyacetone phosphate | cytoplasm | 1.1.99.5 | HMPREF9687_RS07540 or (HMPREF9687_RS14110 and HMPREF9687_RS14105) | -
G3PD8i: glycerol 3 phosphate dehydrogenase FAD irreversible | FAD + Glycerol 3-phosphate → Dihydroxyacetone phosphate + FADH2 | cytoplasm | - | HMPREF9687_RS14105 or HMPREF9687_RS07540 or HMPREF9687_RS14110 | -
PSSA140: Phosphatidylserine syntase (n-C14:0) | CDP-1,2-ditetradecanoylglycerol + L-serine → CMP + H+ + phosphatidylserine (ditetradecanoyl, n-C14:0) | cytoplasm | 2.7.8.8 | HMPREF9687_RS12365 | -
PSD140: Phosphatidylserine decarboxylase (n-C14:0) | H+ + phosphatidylserine (ditetradecanoyl, n-C14:0) → CO2 + phosphatidylethanolamine (ditetradecanoyl, n-C14:0) | cytoplasm | 4.1.1.65 | HMPREF9687_RS01690 | -
DAGK120: diacylglycerol kinase (n-C12:0) | 1,2-Diacyl-sn-glycerol (didodecanoyl, n-C12:0) + ATP → ADP + H+ + 1,2-didodecanoyl-sn-glycerol 3-phosphate | cytoplasm | 2.7.1.107 | HMPREF9687_RS00985 | -
DAGK140: diacylglycerol kinase (n-C14:0) | 1,2-Diacyl-sn-glycerol (ditetradecanoyl, n-C14:0) + ATP → ADP + H+ + 1,2-ditetradecanoyl-sn-glycerol 3-phosphate | cytoplasm | 2.7.1.107 | HMPREF9687_RS00985 | -
DAGK141: diacylglycerol kinase (n-C14:1) | 1,2-Diacyl-sn-glycerol (ditetradec-7-enoyl, n-C14:1) + ATP → ADP + H+ + 1,2-ditetradec-7-enoyl-sn-glycerol 3-phosphate | cytoplasm | 2.7.1.107 | HMPREF9687_RS00985 | -
DAGK160: diacylglycerol kinase (n-C16:0) | 1,2-Diacyl-sn-glycerol (dihexadecanoyl, n-C16:0) + ATP → ADP + H+ + 1,2-dihexadecanoyl-sn-glycerol 3-phosphate | cytoplasm | 2.7.1.107 | HMPREF9687_RS00985 | -
DAGK161: diacylglycerol kinase (n-C16:1) | 1,2-Diacyl-sn-glycerol (dihexadec-9-enoyl, n-C16:1) + ATP → ADP + H+ + 1,2-dihexadec-9-enoyl-sn-glycerol 3-phosphate | cytoplasm | 2.7.1.107 | HMPREF9687_RS00985 | -
DAGK180: diacylglycerol kinase (n-C18:0) | 1,2-Diacyl-sn-glycerol (dioctadecanoyl, n-C18:0) + ATP → ADP + H+ + 1,2-dioctadecanoyl-sn-glycerol 3-phosphate | cytoplasm | 2.7.1.107 | HMPREF9687_RS00985 | -
DAGK181: diacylglycerol kinase (n-C18:1) | 1,2-Diacyl-sn-glycerol (dioctadec-11-enoyl, n-C18:1) + ATP → ADP + H+ + 1,2-dioctadec-11-enoyl-sn-glycerol 3-phosphate | cytoplasm | 2.7.1.107 | HMPREF9687_RS00985 | -
GPDDA1: Glycerophosphodiester Phosphodiesterase (Glycerophosphocholine) | sn-Glycero-3-phosphocholine + H2O → Choline + Glycerol 3-phosphate + H+ | cytoplasm | 3.1.4.2, 3.1.4.46 | HMPREF9687_RS26875 or HMPREF9687_RS07460 or HMPREF9687_RS14120 | -
IAHDGK: anteisoheptadecanoyl-Diacylglycerol kinase | 1,2-Dianteisoheptadecanoyl-sn-glycerol + ATP → ADP + H+ + 1,2-dianteisoheptadecanoyl-sn-glycerol 3-phosphate (14-methyl-hexadecanoyl, anteiso-C17) | cytoplasm | 2.7.1.107 | HMPREF9687_RS00985 | -
IAPDGK: anteisopentadecanoyl-Diacylglycerol kinase | 1,2-Dianteisopentadecanoyl-sn-glycerol + ATP → ADP + H+ + 1,2-dianteisopentadecanoyl-sn-glycerol 3-phosphate (12-methyl-tetradecanoyl, anteiso-C15) | cytoplasm | 2.7.1.107 | HMPREF9687_RS00985 | -
IHDGK: isoheptadecanoyl-Diacylglycerol kinase | 1,2-Diisoheptadecanoyl-sn-glycerol + ATP → ADP + H+ + 1,2-diisoheptadecanoyl-sn-glycerol 3-phosphate (15-methyl-hexadecanoyl, iso-C17) | cytoplasm | 2.7.1.107 | HMPREF9687_RS00985 | -
IHXDGK: isohexadecanoyl-Diacylglycerol kinase | 1,2-Diisohexadecanoyl-sn-glycerol + ATP → ADP + H+ + 1,2-diisohexadecanoyl-sn-glycerol 3-phosphate (14-methyl-pentadecanoyl, iso-C16) | cytoplasm | 2.7.1.107 | HMPREF9687_RS00985 | -
IPDGK: isopentadecanoyl-Diacylglycerol kinase | 1,2-Diisopentadecanoyl-sn-glycerol + ATP → ADP + H+ + 1,2-diisopentadecanoyl-sn-glycerol 3-phosphate (13-methyl-tetradecanoyl, iso-C15) | cytoplasm | 2.7.1.107 | HMPREF9687_RS00985 | -
ITDGK: isotetradecanoyl-Diacylglycerol kinase | 1,2-Diisotetradecanoyl-sn-glycerol + ATP → ADP + H+ + 1,2-diisotetradecanoyl-sn-glycerol 3-phosphate (12-methyl-tridecanoyl, iso-C14) | cytoplasm | 2.7.1.107 | HMPREF9687_RS00985 | -
LPLIPAL1E120: Lysophospholipase L1 (2-acylglycerophosphoethanolamine, n-C12:0) | 1-Acyl-sn-glycero-3-phosphoethanolamine (n-C12:0) + H2O → laurate + sn-Glycero-3-phosphoethanolamine + H+ | cytoplasm | 3.1.1.5 | HMPREF9687_RS04760 | -
GPDDA2: Glycerophosphodiester phosphodiesterase (Glycerophosphoethanolamine) | sn-Glycero-3-phosphoethanolamine + H2O → Ethanolamine + Glycerol 3-phosphate + H+ | cytoplasm | 3.1.4.46 | HMPREF9687_RS07460 or HMPREF9687_RS26875 or HMPREF9687_RS14120 | -
LPLIPAL1E140: Lysophospholipase L1 (2-acylglycerophosphoethanolamine, n-C14:0) | 1-Acyl-sn-glycero-3-phosphoethanolamine (n-C14:0) + H2O → sn-Glycero-3-phosphoethanolamine + H+ + tetradecanoate (n-C14:0) | cytoplasm | 3.1.1.5 | HMPREF9687_RS04760 | -
LPLIPAL1E141: Lysophospholipase L1 (2-acylglycerophosphoethanolamine, n-C14:1) | 1-Acyl-sn-glycero-3-phosphoethanolamine (n-C14:1) + H2O → sn-Glycero-3-phosphoethanolamine + H+ + tetradecenoate (n-C14:1) | cytoplasm | 3.1.1.5 | HMPREF9687_RS04760 | -
LPLIPAL1E160: Lysophospholipase L1 (2-acylglycerophosphoethanolamine, n-C16:0) | 1-Acyl-sn-glycero-3-phosphoethanolamine (n-C16:0) + H2O → sn-Glycero-3-phosphoethanolamine + H+ + Hexadecanoate (n-C16:0) | cytoplasm | 3.1.1.5 | HMPREF9687_RS04760 | -
LPLIPAL1E161: Lysophospholipase L1 (2-acylglycerophosphoethanolamine, n-C16:1) | 1-Acyl-sn-glycero-3-phosphoethanolamine (n-C16:1) + H2O → sn-Glycero-3-phosphoethanolamine + H+ + Hexadecenoate (n-C16:1) | cytoplasm | 3.1.1.5 | HMPREF9687_RS04760 | -
LPLIPAL1E180: Lysophospholipase L1 (2-acylglycerophosphoethanolamine, n-C18:0) | 1-Acyl-sn-glycero-3-phosphoethanolamine (n-C18:0) + H2O → sn-Glycero-3-phosphoethanolamine + H+ + octadecanoate (n-C18:0) | cytoplasm | 3.1.1.5 | HMPREF9687_RS04760 | -
LPLIPAL1E181: Lysophospholipase L1 (2-acylglycerophosphoethanolamine, n-C18:1) | 1-Acyl-sn-glycero-3-phosphoethanolamine (n-C18:1) + H2O → sn-Glycero-3-phosphoethanolamine + H+ + octadecenoate (n-C18:1) | cytoplasm | 3.1.1.5 | HMPREF9687_RS04760 | -
LPLIPAL1G120: Lysophospholipase L1 (2-acylglycerophosphoglycerol, n-C12:0) | 1-Acyl-sn-glycero-3-phosphoglycerol (n-C12:0) + H2O → laurate + Glycerophosphoglycerol + H+ | cytoplasm | 3.1.1.5 | HMPREF9687_RS04760 | -
GPDDA4: Glycerophosphodiester phosphodiesterase (Glycerophosphoglycerol) | Glycerophosphoglycerol + H2O → Glycerol 3-phosphate + Glycerol + H+ | cytoplasm | 3.1.4.46 | HMPREF9687_RS07460 or HMPREF9687_RS26875 or HMPREF9687_RS14120 | -
LPLIPAL1G140: Lysophospholipase L1 (2-acylglycerophosphoglycerol, n-C14:0) | 1-Acyl-sn-glycero-3-phosphoglycerol (n-C14:0) + H2O → Glycerophosphoglycerol + H+ + tetradecanoate (n-C14:0) | cytoplasm | 3.1.1.5 | HMPREF9687_RS04760 | -
LPLIPAL1G141: Lysophospholipase L1 (2-acylglycerophosphoglycerol, n-C14:1) | 1-Acyl-sn-glycero-3-phosphoglycerol (n-C14:1) + H2O → Glycerophosphoglycerol + H+ + tetradecenoate (n-C14:1) | cytoplasm | 3.1.1.5 | HMPREF9687_RS04760 | -
LPLIPAL1G160: Lysophospholipase L1 (2-acylglycerophosphoglycerol, n-C16:0) | 1-Acyl-sn-glycero-3-phosphoglycerol (n-C16:0) + H2O → Glycerophosphoglycerol + H+ + Hexadecanoate (n-C16:0) | cytoplasm | 3.1.1.5 | HMPREF9687_RS04760 | -
LPLIPAL1G161: Lysophospholipase L1 (2-acylglycerophosphoglycerol, n-C16:1) | 1-Acyl-sn-glycero-3-phosphoglycerol (n-C16:1) + H2O → Glycerophosphoglycerol + H+ + Hexadecenoate (n-C16:1) | cytoplasm | 3.1.1.5 | HMPREF9687_RS04760 | -
LPLIPAL1G180: Lysophospholipase L1 (2-acylglycerophosphoglycerol, n-C18:0) | 1-Acyl-sn-glycero-3-phosphoglycerol (n-C18:0) + H2O → Glycerophosphoglycerol + H+ + octadecanoate (n-C18:0) | cytoplasm | 3.1.1.5 | HMPREF9687_RS04760 | -
LPLIPAL1G181: Lysophospholipase L1 (2-acylglycerophosphoglycerol, n-C18:1) | 1-Acyl-sn-glycero-3-phosphoglycerol (n-C18:1) + H2O → Glycerophosphoglycerol + H+ + octadecenoate (n-C18:1) | cytoplasm | 3.1.1.5 | HMPREF9687_RS04760 | -
LPLIPAL2A120: Lysophospholipase L2 (2-acylglycerophosphotidate, n-C12:0) | 2-dodecanoyl-sn-glycerol 3-phosphate + H2O → laurate + Glycerol 3-phosphate + 2 H+ | cytoplasm | 3.1.1.5 | HMPREF9687_RS04760 | -
LPLIPAL2A140: Lysophospholipase L2 (2-acylglycerophosphotidate, n-C14:0) | 2-tetradecanoyl-sn-glycerol 3-phosphate + H2O → Glycerol 3-phosphate + 2 H+ + tetradecanoate (n-C14:0) | cytoplasm | 3.1.1.5 | HMPREF9687_RS04760 | -
LPLIPAL2A141: Lysophospholipase L2 (2-acylglycerophosphotidate, n-C14:1) | 2-tetradec-7-enoyl-sn-glycerol 3-phosphate + H2O → Glycerol 3-phosphate + 2 H+ + tetradecenoate (n-C14:1) | cytoplasm | 3.1.1.5 | HMPREF9687_RS04760 | -
LPLIPAL2A160: Lysophospholipase L2 (2-acylglycerophosphotidate, n-C16:0) | 2-hexadecanoyl-sn-glycerol 3-phosphate + H2O → Glycerol 3-phosphate + 2 H+ + Hexadecanoate (n-C16:0) | cytoplasm | 3.1.1.5 | HMPREF9687_RS04760 | -
LPLIPAL2A161: Lysophospholipase L2 (2-acylglycerophosphotidate, n-C16:1) | 2-hexadec-9-enoyl-sn-glycerol 3-phosphate + H2O → Glycerol 3-phosphate + 2 H+ + Hexadecenoate (n-C16:1) | cytoplasm | 3.1.1.5 | HMPREF9687_RS04760 | -
LPLIPAL2A180: Lysophospholipase L2 (2-acylglycerophosphotidate, n-C18:0) | 2-octadecanoyl-sn-glycerol 3-phosphate + H2O → Glycerol 3-phosphate + 2 H+ + octadecanoate (n-C18:0) | cytoplasm | 3.1.1.5 | HMPREF9687_RS04760 | -
LPLIPAL2A181: Lysophospholipase L2 (2-acylglycerophosphotidate, n-C18:1) | 2-octadec-11-enoyl-sn-glycerol 3-phosphate + H2O → Glycerol 3-phosphate + 2 H+ + octadecenoate (n-C18:1) | cytoplasm | 3.1.1.5 | HMPREF9687_RS04760 | -
LPLIPAL2E120: Lysophospholipase L2 (2-acylglycerophosphoethanolamine, n-C12:0) | 2-Acyl-sn-glycero-3-phosphoethanolamine (n-C12:0) + H2O → laurate + sn-Glycero-3-phosphoethanolamine + H+ | cytoplasm | 3.1.1.5 | HMPREF9687_RS04760 | -
LPLIPAL2E140: Lysophospholipase L2 (2-acylglycerophosphoethanolamine, n-C14:0) | 2-Acyl-sn-glycero-3-phosphoethanolamine (n-C14:0) + H2O → sn-Glycero-3-phosphoethanolamine + H+ + tetradecanoate (n-C14:0) | cytoplasm | 3.1.1.5 | HMPREF9687_RS04760 | -
LPLIPAL2E141: Lysophospholipase L2 (2-acylglycerophosphoethanolamine, n-C14:1) | 2-Acyl-sn-glycero-3-phosphoethanolamine (n-C14:1) + H2O → sn-Glycero-3-phosphoethanolamine + H+ + tetradecenoate (n-C14:1) | cytoplasm | 3.1.1.5 | HMPREF9687_RS04760 | -
LPLIPAL2E160: Lysophospholipase L2 (2-acylglycerophosphoethanolamine, n-C16:0) | 2-Acyl-sn-glycero-3-phosphoethanolamine (n-C16:0) + H2O → sn-Glycero-3-phosphoethanolamine + H+ + Hexadecanoate (n-C16:0) | cytoplasm | 3.1.1.5 | HMPREF9687_RS04760 | -
LPLIPAL2E161: Lysophospholipase L2 (2-acylglycerophosphoethanolamine, n-C16:1) | 2-Acyl-sn-glycero-3-phosphoethanolamine (n-C16:1) + H2O → sn-Glycero-3-phosphoethanolamine + H+ + Hexadecenoate (n-C16:1) | cytoplasm | 3.1.1.5 | HMPREF9687_RS04760 | -
LPLIPAL2E180: Lysophospholipase L2 (2-acylglycerophosphoethanolamine, n-C18:0) | 2-Acyl-sn-glycero-3-phosphoethanolamine (n-C18:0) + H2O → sn-Glycero-3-phosphoethanolamine + H+ + octadecanoate (n-C18:0) | cytoplasm | 3.1.1.5 | HMPREF9687_RS04760 | -
LPLIPAL2E181: Lysophospholipase L2 (2-acylglycerophosphoethanolamine, n-C18:1) | 2-Acyl-sn-glycero-3-phosphoethanolamine (n-C18:1) + H2O → sn-Glycero-3-phosphoethanolamine + H+ + octadecenoate (n-C18:1) | cytoplasm | 3.1.1.5 | HMPREF9687_RS04760 | -
LPLIPAL2G120: Lysophospholipase L2 (2-acylglycerophosphoglycerol, n-C12:0) | 2-Acyl-sn-glycero-3-phosphoglycerol (n-C12:0) + H2O → laurate + Glycerophosphoglycerol + H+ | cytoplasm | 3.1.1.5 | HMPREF9687_RS04760 | -
LPLIPAL2G140: Lysophospholipase L2 (2-acylglycerophosphoglycerol, n-C14:0) | 2-Acyl-sn-glycero-3-phosphoglycerol (n-C14:0) + H2O → Glycerophosphoglycerol + H+ + tetradecanoate (n-C14:0) | cytoplasm | 3.1.1.5 | HMPREF9687_RS04760 | -
LPLIPAL2G141: Lysophospholipase L2 (2-acylglycerophosphoglycerol, n-C14:1) | 2-Acyl-sn-glycero-3-phosphoglycerol (n-C14:1) + H2O → Glycerophosphoglycerol + H+ + tetradecenoate (n-C14:1) | cytoplasm | 3.1.1.5 | HMPREF9687_RS04760 | -
LPLIPAL2G160: Lysophospholipase L2 (2-acylglycerophosphoglycerol, n-C16:0) | 2-Acyl-sn-glycero-3-phosphoglycerol (n-C16:0) + H2O → Glycerophosphoglycerol + H+ + Hexadecanoate (n-C16:0) | cytoplasm | 3.1.1.5 | HMPREF9687_RS04760 | -
LPLIPAL2G161: Lysophospholipase L2 (2-acylglycerophosphoglycerol, n-C16:1) | 2-Acyl-sn-glycero-3-phosphoglycerol (n-C16:1) + H2O → Glycerophosphoglycerol + H+ + Hexadecenoate (n-C16:1) | cytoplasm | 3.1.1.5 | HMPREF9687_RS04760 | -
LPLIPAL2G180: Lysophospholipase L2 (2-acylglycerophosphoglycerol, n-C18:0) | 2-Acyl-sn-glycero-3-phosphoglycerol (n-C18:0) + H2O → Glycerophosphoglycerol + H+ + octadecanoate (n-C18:0) | cytoplasm | 3.1.1.5 | HMPREF9687_RS04760 | -
LPLIPAL2G181: Lysophospholipase L2 (2-acylglycerophosphoglycerol, n-C18:1) | 2-Acyl-sn-glycero-3-phosphoglycerol (n-C18:1) + H2O → Glycerophosphoglycerol + H+ + octadecenoate (n-C18:1) | cytoplasm | 3.1.1.5 | HMPREF9687_RS04760 | -